SRR9205553.asm1 (Gibbons-Lab/2021_microbiome_course_data): Nucleotide Metabolism
Organism: an organism or community that the file does not name
47 reactions and 20 genes.
The model file names no subsystems; reactions are grouped by the subsystem or pathway that their identifiers have in BiGG, VMH, KEGG or MetaCyc, so a group may be only a fragment of its pathway.

1. Adenylate kinase (Inorganic triphosphate) (ADK2), EC 2.7.4.3
   AMP + Inorganic triphosphate <=> ADP + Diphosphate  (cytosol)
   Genes: k141_77_58

2. Adenylate kinase (Inorganic triphosphate) (ADK2_1)
   AMP + Inorganic triphosphate <=> ADP + Diphosphate  (cytosol)
   Genes: k141_77_58

3. NCAIR synthetase and NCAIR mutase (AIRC4)
   5-amino-1-(5-phospho-D-ribosyl)imidazole + ATP + Bicarbonate => 5-amino-1-(5-phospho-D-ribosyl)imidazole-4-carboxylate + ADP + H+ + Phosphate  (cytosol)
   Genes: k141_1_55

4. Aspartate carbamoyltransferase (ASPCT_2)
   L-Aspartate + Carbamoyl phosphate => N-Carbamoyl-L-aspartate + H+ + Phosphate  (cytosol)
   Genes: k141_45_22

5. ATP pyridoxal 5'-phosphotransferase (ATPX5P)
   ATP + Pyridoxamine => ADP + Pyridoxamine 5'-phosphate + H+  (cytosol)
   Genes: k141_32_149

6. DTTP cytidine 5'-phosphotransferase (CDDTPP)
   Cytidine + DTTP <=> CMP + DTDP + H+  (cytosol)
   Genes: k141_39_10

7. CMP deaminase (CMPDAi), EC 3.5.4.12
   CMP + H2O + H+ => Ammonium + UMP  (cytosol)
   Genes: k141_20_38 or k141_21_94

8. CTP synthase  NH3 (CTPS1), EC 6.3.4.2
   ATP + Ammonium + UTP => ADP + CTP + 2 H+ + Phosphate  (cytosol)
   Genes: k141_81_154

9. Cytidine kinase (ATP) (CYTDK1_1)
   ATP + Cytidine => ADP + CMP + H+  (cytosol)
   Genes: k141_39_10

10. Cytidine kinase (GTP) (CYTDK2_1)
   Cytidine + GTP => CMP + GDP + H+  (cytosol)
   Genes: k141_39_10

11. Cytidylate kinase (dCMP,dGTP) (CYTK11_1)
   Cytidine + DGTP <=> CMP + DGDP + H+  (cytosol)
   Genes: k141_39_10

12. DATP cytidine 5'-phosphotransferase (DACTPP)
   Cytidine + DATP => CMP + DADP + H+  (cytosol)
   Genes: k141_39_10

13. DATP uridine 5'-phosphotransferase (DAUPP)
   DATP + Uridine => DADP + UMP + H+  (cytosol)
   Genes: k141_39_10

14. DCTP cytidine 5'-phosphotransferase (DCPP)
   Cytidine + DCTP => CMP + DCDP + H+  (cytosol)
   Genes: k141_39_10

15. DGTP uridine 5'-phosphotransferase (DGUPP)
   DGTP + Uridine => DGDP + UMP + H+  (cytosol)
   Genes: k141_39_10

16. Dihydoorotic acid dehydrogenase NAD (DHORD6)
   (S)-Dihydroorotate + NAD+ => H+ + NADH + Orotate  (cytosol)
   Genes: k141_89_87 or (k141_32_7 and k141_32_8)

17. Deoxyribokinase (DRBK_1)
   ATP + Deoxyribose => 2-Deoxy-D-ribose 5-phosphate + ADP + H+  (cytosol)
   Genes: k141_103_2

18. DTTP uridine 5'-phosphotransferase (DTUPP)
   DTTP + Uridine => DTDP + UMP + H+  (cytosol)
   Genes: k141_39_10

19. DUTP cytidine 5'-phosphotransferase (DUCYTP)
   Cytidine + DUTP => CMP + DUDP + H+  (cytosol)
   Genes: k141_39_10

20. DUTP diphosphatase (DUTPDP_1)
   DUTP + H2O => DUMP + Diphosphate + H+  (cytosol)
   Genes: k141_59_119

21. 5'-nucleotidase (dUMP) (NTD1_1)
   DUMP + H2O => Deoxyuridine + Phosphate  (cytosol)
   Genes: k141_113_62 or k141_1_33

22. Deoxyuridine kinase (ATP:Deoxyuridine) (DURIK1_1)
   ATP + Deoxyuridine => ADP + DUMP + H+  (cytosol)
   Genes: k141_113_62

23. Deoxyuridine phosphorylase (DURIPP_1)
   Deoxyuridine + Phosphate <=> 2-Deoxy-D-ribose 1-phosphate + Uracil  (cytosol)
   Genes: k141_14_95

24. Purine-nucleoside phosphorylase (Deoxyadenosine) (PUNP2_1)
   Deoxyadenosine + Phosphate <=> 2-Deoxy-D-ribose 1-phosphate + Adenine  (cytosol)
   Genes: k141_14_95

25. Purine-nucleoside phosphorylase (Deoxyguanosine) (PUNP4_1)
   Deoxyguanosine + Phosphate <=> 2-Deoxy-D-ribose 1-phosphate + Guanine  (cytosol)
   Genes: k141_14_95

26. Purine-nucleoside phosphorylase (Deoxyinosine) (PUNP6_1)
   Deoxyinosine + Phosphate <=> 2-Deoxy-D-ribose 1-phosphate + Hypoxanthine  (cytosol)
   Genes: k141_14_95

27. Purine-nucleoside phosphorylase (Inosine) (PUNP5_1)
   Inosine + Phosphate <=> Hypoxanthine + Alpha-D-Ribose 1-phosphate  (cytosol)
   Genes: k141_14_95

28. Purine-nucleoside phosphorylase (Adenosine) (PUNP1_1)
   Adenosine + Phosphate <=> Adenine + Alpha-D-Ribose 1-phosphate  (cytosol)
   Genes: k141_14_95

29. Purine-nucleoside phosphorylase (Xanthosine) (PUNP7_1)
   Phosphate + Xanthosine <=> Alpha-D-Ribose 1-phosphate + Xanthine  (cytosol)
   Genes: k141_14_95

30. DUTP uridine 5'-phosphotransferase (DUUPP)
   DUTP + Uridine => DUDP + UMP + H+  (cytosol)
   Genes: k141_39_10

31. Glutamyl-tRNA synthetase (GLUTRS_3)
   ATP + L-Glutamate + TRNA (Glu) => AMP + L-Glutamyl-tRNA(Glu) + Diphosphate  (cytosol)
   Genes: k141_54_10

32. 5-Methylcytosine aminohydrolase (MCSNAH), EC 3.5.4.1
   5-Methylcytosine + H2O + H+ => Ammonium + Thymine  (cytosol)
   Genes: k141_113_105

33. Nucleoside triphosphate pyrophosphorylase (ditp) (NTPP10_1)
   DITP(4-) + H2O => DIMP C10H12N4O7P + Diphosphate + H+  (cytosol)
   Genes: k141_103_313

34. Nucleoside triphosphate pyrophosphorylase (xtp) (NTPP11_1)
   H2O + XTP => Diphosphate + Xanthosine 5'-phosphate + H+  (cytosol)
   Genes: k141_103_313

35. Nucleoside triphosphate pyrophosphorylase (dgtp) (NTPP1_1)
   DGTP + H2O => DGMP + Diphosphate + H+  (cytosol)
   Genes: k141_103_313

36. Nucleoside triphosphate pyrophosphorylase (gtp) (NTPP2_1)
   GTP + H2O => GMP + Diphosphate + H+  (cytosol)
   Genes: k141_103_313

37. Nucleoside triphosphate pyrophosphorylase (utp) (NTPP8_1)
   H2O + UTP => Diphosphate + UMP + H+  (cytosol)
   Genes: k141_103_313

38. Nucleoside triphosphate pyrophosphorylase (itp) (NTPP9_1)
   H2O + ITP => IMP + Diphosphate + H+  (cytosol)
   Genes: k141_103_313

39. Purine-nucleoside phosphorylase (Guanosine) (PUNP3_1)
   Guanosine + Phosphate => Guanine + Alpha-D-Ribose 1-phosphate  (cytosol)
   Genes: k141_14_95

40. Thymidine kinase (ATP:thymidine) (TMDK1_1)
   ATP + Thymidine => ADP + DTMP + H+  (cytosol)
   Genes: k141_113_62

41. UTP cytidine 5'-phosphotransferase (UCPP)
   Cytidine + UTP => CMP + UDP + H+  (cytosol)
   Genes: k141_39_10

42. DCTP uridine 5'-phosphotransferase (UDCTPP)
   DCTP + Uridine => DCDP + UMP + H+  (cytosol)
   Genes: k141_39_10

43. UTP uridine 5'-phosphotransferase (UDUPP)
   Uridine + UTP => UDP + UMP + H+  (cytosol)
   Genes: k141_39_10

44. Uridine kinase (ATP:Uridine) (URIK1_1)
   ATP + Uridine => ADP + UMP + H+  (cytosol)
   Genes: k141_39_10

45. Uridine kinase (GTP:Uridine) (URIK2_1)
   GTP + Uridine => GDP + UMP + H+  (cytosol)
   Genes: k141_39_10

46. Uridine kinase (ITP:Uridine) (URIK3_1)
   ITP + Uridine => IDP + UMP + H+  (cytosol)
   Genes: k141_39_10

47. ITP cytidine 5'-phosphotransferase (UUPP)
   Cytidine + ITP => CMP + IDP + H+  (cytosol)
   Genes: k141_22_126

Genes: k141_77_58, k141_1_55, k141_45_22, k141_32_149, k141_39_10, k141_20_38, k141_21_94, k141_81_154, k141_89_87, k141_32_7, k141_32_8, k141_103_2, k141_113_62, k141_14_95, k141_59_119, k141_54_10, k141_113_105, k141_1_33, k141_103_313, k141_22_126